Cardiolipin Biosynthesis CL(18:1(11Z)/20:0/20:0/20:4(8Z,11Z,14Z,17Z)) (SMP0085200, PW086218)

Organism: Caenorhabditis elegans
Category: Metabolic

Description:
Cardiolipin (CL) is an important component of the inner mitochondrial membrane where it constitutes about 20% of the total lipid composition. It is essential for the optimal function of numerous enzymes that are involved in mitochondrial energy metabolism (Wikipedia). Cardiolipin biosynthesis occurs mainly in the mitochondria, but there also exists an alternative synthesis route for CDP-diacylglycerol that takes place in the endoplasmic reticulum. This second route may supplement this pathway. All membrane-localized enzymes are coloured dark green in the image. First, dihydroxyacetone phosphate (or glycerone phosphate) from glycolysis is used by the cytosolic enzyme glycerol-3-phosphate dehydrogenase [NAD(+)] to synthesize sn-glycerol 3-phosphate. Second, the mitochondrial outer membrane enzyme glycerol-3-phosphate acyltransferase esterifies an acyl-group to the sn-1 position of sn-glycerol 3-phosphate to form 1-acyl-sn-glycerol 3-phosphate (lysophosphatidic acid or LPA). Third, the enzyme 1-acyl-sn-glycerol-3-phosphate acyltransferase converts LPA into phosphatidic acid (PA or 1,2-diacyl-sn-glycerol 3-phosphate) by esterifying an acyl-group to the sn-2 position of the glycerol backbone. PA is then transferred to the inner mitochondrial membrane to continue cardiolipin synthesis. Fourth, magnesium-dependent phosphatidate cytidylyltransferase catalyzes the conversion of PA into CDP-diacylglycerol. Fifth, CDP-diacylglycerol--glycerol-3-phosphate 3-phosphatidyltransferase synthesizes phosphatidylglycerophosphate (PGP). Sixth, phosphatidylglycerophosphatase and protein-tyrosine phosphatase dephosphorylates PGP to form phosphatidylglycerol (PG). Last, cardiolipin synthase catalyzes the synthesis of cardiolipin by transferring a phosphatidyl group from a second CDP-diacylglycerol to PG.

Steps:
1. NADH + Dihydroxyacetone phosphate + Hydrogen Ion => NAD + Glycerol 3-phosphate; catalysed by Glycerol-3-phosphate dehydrogenase [NAD(+)], cytoplasmic (gpdh-2)
2. Glycerol 3-phosphate + cis-Vaccenoyl-CoA => Coenzyme A + LPA(18:1(11Z)/0:0); catalysed by Probable glycerol-3-phosphate acyltransferase, mitochondrial (acl-6)
3. Eicosanoyl-CoA + LPA(18:1(11Z)/0:0) => Coenzyme A + PA(18:1(11Z)/20:0); catalysed by Putative 1-acyl-sn-glycerol-3-phosphate acyltransferase acl-1 (acl-1)
4. Transport: PA(18:1(11Z)/20:0) [Mitochondrial Outer Membrane] => PA(18:1(11Z)/20:0) [Mitochondrial Inner Membrane]
5. Cytidine triphosphate + PA(18:1(11Z)/20:0) => Pyrophosphate + CDP-DG(18:1(11Z)/20:0); catalysed by Phosphatidate cytidylyltransferase (cdgs-1); EC 2.7.7.41
6. CDP-DG(18:1(11Z)/20:0) + Glycerol 3-phosphate => Cytidine monophosphate + PGP(18:1(11Z)/20:0); catalysed by CDP-diacylglycerol--glycerol-3-phosphate 3-phosphatidyltransferase (pgs-1); EC 2.7.8.5
7. Water + PGP(18:1(11Z)/20:0) => PG(18:1(11Z)/20:0) + Phosphate; catalysed by Uncharacterized protein (F13D11.3)
8. PG(18:1(11Z)/20:0) + CDP-DG(20:0/20:4(8Z,11Z,14Z,17Z)) => Cytidine monophosphate + CL(18:1(11Z)/20:0/20:0/20:4(8Z,11Z,14Z,17Z)); catalysed by Probable cardiolipin synthase (CMP-forming) (crls-1)

Linked pathways:
Glycolysis via Dihydroxyacetone phosphate

Proteins:
Probable glycerol-3-phosphate dehydrogenase 2 (gpdh-2, P34517); Probable cardiolipin synthase (CMP-forming) (crls-1, O01916); Uncharacterized protein (F13D11.3, Q19388); CDP-diacylglycerol--glycerol-3-phosphate 3-phosphatidyltransferase (pgs-1, Q9BL79); Phosphatidate cytidylyltransferase (cdgs-1, P53439); Putative 1-acyl-sn-glycerol-3-phosphate acyltransferase acl-1 (acl-1, Q93841); Probable glycerol-3-phosphate acyltransferase, mitochondrial (acl-6, Q22949)

Metabolites:
CDP-DG(18:1(11Z)/20:0); CDP-DG(20:0/20:4(8Z,11Z,14Z,17Z)); CL(18:1(11Z)/20:0/20:0/20:4(8Z,11Z,14Z,17Z)); Coenzyme A; Cytidine monophosphate; Cytidine triphosphate; Dihydroxyacetone phosphate; Eicosanoyl-CoA; Glycerol 3-phosphate; Hydrogen Ion; LPA(18:1(11Z)/0:0); NAD; NADH; PA(18:1(11Z)/20:0); PG(18:1(11Z)/20:0); PGP(18:1(11Z)/20:0); Phosphate; Pyrophosphate; Water; cis-Vaccenoyl-CoA